Cardiolipin Biosynthesis CL(i-15:0/i-16:0/i-21:0/i-24:0) (PW545983)

Organism: Mus musculus
Category: Metabolic
Propagated by homology from PW466409

Description:
Cardiolipin (CL) is an important component of the inner mitochondrial membrane where it constitutes about 20% of the total lipid composition. It is essential for the optimal function of numerous enzymes that are involved in mitochondrial energy metabolism (Wikipedia). Cardiolipin biosynthesis occurs mainly in the mitochondria, but there also exists an alternative synthesis route for CDP-diacylglycerol that takes place in the endoplasmic reticulum. This second route may supplement this pathway. All membrane-localized enzymes are coloured dark green in the image. First, dihydroxyacetone phosphate (or glycerone phosphate) from glycolysis is used by the cytosolic enzyme glycerol-3-phosphate dehydrogenase [NAD(+)] to synthesize sn-glycerol 3-phosphate. Second, the mitochondrial outer membrane enzyme glycerol-3-phosphate acyltransferase esterifies an acyl-group to the sn-1 position of sn-glycerol 3-phosphate to form 1-acyl-sn-glycerol 3-phosphate (lysophosphatidic acid or LPA). Third, the enzyme 1-acyl-sn-glycerol-3-phosphate acyltransferase converts LPA into phosphatidic acid (PA or 1,2-diacyl-sn-glycerol 3-phosphate) by esterifying an acyl-group to the sn-2 position of the glycerol backbone. PA is then transferred to the inner mitochondrial membrane to continue cardiolipin synthesis. Fourth, magnesium-dependent phosphatidate cytidylyltransferase catalyzes the conversion of PA into CDP-diacylglycerol. Fifth, CDP-diacylglycerol--glycerol-3-phosphate 3-phosphatidyltransferase synthesizes phosphatidylglycerophosphate (PGP). Sixth, phosphatidylglycerophosphatase and protein-tyrosine phosphatase dephosphorylates PGP to form phosphatidylglycerol (PG). Last, cardiolipin synthase catalyzes the synthesis of cardiolipin by transferring a phosphatidyl group from a second CDP-diacylglycerol to PG. It requires a divalent metal cation cofactor.

Reactions among these elements:
1. Dihydroxyacetone phosphate + NADH => Glycerol 3-phosphate + NAD; catalyst: Glycerol-3-phosphate dehydrogenase [NAD(+)], cytoplasmic (Gpd1)
2. Isopentadecanoyl-CoA + Glycerol 3-phosphate => Coenzyme A + LysoPA(i-15:0/0:0); catalyst: Glycerol-3-phosphate acyltransferase

Proteins:
Glycerol-3-phosphate dehydrogenase [NAD(+)], cytoplasmic (Gpd1, P13707); Glycerol-3-phosphate dehydrogenase [NAD(+)], cytoplasmic (Gpd1, Q5DTS5); 1-Acyl-sn-glycerol-3-phosphate acyltransferase epsilon (Agpat5, Q9D1E8); 1-acyl-sn-glycerol-3-phosphate acyltransferase epsilon (Agpat5, Q8CGN6); Phosphatidate cytidylyltransferase 2 (Cds2, Q99L43); Phosphatidate cytidylyltransferase 2 (Cds2, Q6NSU1); CDP-diacylglycerol--glycerol-3-phosphate 3-phosphatidyltransferase, mitochondrial (Pgs1, Q8BHF7); CDP-diacylglycerol--glycerol-3-phosphate 3-phosphatidyltransferase, mitochondrial (Pgs1, Q8R4R7); Phosphatidylglycerophosphatase and protein-tyrosine phosphatase 1 (Ptpmt1, Q66GT5); Phosphatidylglycerophosphatase and protein-tyrosine phosphatase 1 (Ptpmt1, Q9D622); Glycerol-3-phosphate acyltransferase; Cardiolipin synthase

Genes in the diagram:
Gpam, Crls1

Metabolites:
CDP-DG(i-15:0/i-16:0); CDP-DG(i-21:0/i-24:0); Coenzyme A; Cytidine monophosphate; Cytidine triphosphate; Dihydroxyacetone phosphate; Glycerol 3-phosphate; Hydrogen Ion; Isohexadecanoyl-CoA; Isopentadecanoyl-CoA; LysoPA(i-15:0/0:0); NAD; NADH; PG(16:0/16:0); Phosphate; Pyrophosphate; Water